L-tyrosine biosynthesis III in Isoalcanivorax pacificus
Subsystem of Alcanivorax-pacificus (paromita98/RECONSTRUCTION-OF-GENOME-SCALE-METABOLIC-MODEL), a genome-scale metabolic model of Isoalcanivorax pacificus. It holds 4 reactions and 1 gene.

reaction | equation | compartment | EC | gene rule | PMID
L-arogenate:NAD+ oxidoreductase | NAD + Pretyrosine -> CO2 + NADH + L-Tyrosine | cytosol | 1.3.1.43 | - | -
Chorismate pyruvatemutase | Chorismate -> Prephenate | cytosol | 5.4.99.5 | - | -
L-arogenate:2-oxoglutarate aminotransferase | Oxaloacetate + Pretyrosine <-> L-Aspartate + Prephenate | cytosol | 2.6.1.78 | NZ_CP004387_1_2312459_2313628 | -
L-arogenate:2-oxoglutarate aminotransferase | 2-Oxoglutarate + Pretyrosine <-> L-Glutamate + Prephenate | cytosol | 2.6.1.79 | NZ_CP004387_1_2312459_2313628 | -